Cardiolipin Biosynthesis CL(18:0/18:0/20:4(5Z,8Z,11Z,14Z)/16:1(9Z)) (SMP0078258, PW079274)

Organism: Bos taurus
Category: Metabolic

Summary:
Cardiolipin (CL) is an important component of the inner mitochondrial membrane where it constitutes about 20% of the total lipid composition. It is essential for the optimal function of numerous enzymes that are involved in mitochondrial energy metabolism. (Wikipedia) Cardiolipin biosynthesis occurs mainly in the mitochondria, but there also exists an alternative synthesis route for CDP-diacylglycerol that takes place in the endoplasmic reticulum. This second route may supplement this pathway. All membrane-localized enzymes are coloured dark green in the image. First, dihydroxyacetone phosphate (or glycerone phosphate) from glycolysis is used by the cytosolic enzyme glycerol-3-phosphate dehydrogenase [NAD(+)] to synthesize sn-glycerol 3-phosphate. Second, the mitochondrial outer membrane enzyme glycerol-3-phosphate acyltransferase esterifies an acyl-group to the sn-1 position of sn-glycerol 3-phosphate to form 1-acyl-sn-glycerol 3-phosphate (lysophosphatidic acid or LPA). Third, the enzyme 1-acyl-sn-glycerol-3-phosphate acyltransferase converts LPA into phosphatidic acid (PA or 1,2-diacyl-sn-glycerol 3-phosphate) by esterifying an acyl-group to the sn-2 position of the glycerol backbone. PA is then transferred to the inner mitochondrial membrane to continue cardiolipin synthesis. Fourth, magnesium-dependent phosphatidate cytidylyltransferase catalyzes the conversion of PA into CDP-diacylglycerol. Fifth, CDP-diacylglycerol--glycerol-3-phosphate 3-phosphatidyltransferase synthesizes phosphatidylglycerophosphate (PGP). Sixth, phosphatidylglycerophosphatase and protein-tyrosine phosphatase dephosphorylates PGP to form phosphatidylglycerol (PG). Last, cardiolipin synthase catalyzes the synthesis of cardiolipin by transferring a phosphatidyl group from a second CDP-diacylglycerol to PG. It requires a divalent metal cation cofactor.

Reactions and transport:
1. NADH + Dihydroxyacetone phosphate + Hydrogen Ion => NAD + Glycerol 3-phosphate; catalyst: Glycerol-3-phosphate dehydrogenase [NAD(+)], cytoplasmic (GPD1)
2. Stearoyl-CoA + Glycerol 3-phosphate => Coenzyme A + LPA(18:0/0:0); catalyst: Dihydroxyacetone phosphate acyltransferase (GNPAT)
3. Stearoyl-CoA + LPA(18:0/0:0) => Coenzyme A + PA(18:0/18:0); catalyst: 1-acyl-sn-glycerol-3-phosphate acyltransferase delta (AGPAT4)
4. Transport: PA(18:0/18:0) [Mitochondrial Outer Membrane] => PA(18:0/18:0) [Mitochondrial Inner Membrane]
5. Cytidine triphosphate + PA(18:0/18:0) => Pyrophosphate + CDP-DG(18:0/18:0); catalyst: Phosphatidate cytidylyltransferase 2 (CDS2); EC 2.7.7.41
6. CDP-DG(18:0/18:0) + Glycerol 3-phosphate => Cytidine monophosphate + PGP(18:0/18:0); catalyst: CDP-diacylglycerol--glycerol-3-phosphate 3-phosphatidyltransferase, mitochondrial (PGS1); EC 2.7.8.5
7. Water + PGP(18:0/18:0) => PG(18:0/18:0) + Phosphate; catalyst: Protein tyrosine phosphatase, mitochondrial 1 (PTPMT1)
8. PG(18:0/18:0) + CDP-DG(20:4(5Z,8Z,11Z,14Z)/16:1(9Z)) => Cytidine monophosphate + CL(18:0/18:0/20:4(5Z,8Z,11Z,14Z)/16:1(9Z)); catalyst: CRLS1 protein (CRLS1)

Linked pathways:
Glycolysis via Dihydroxyacetone phosphate

Proteins:
Glycerol-3-phosphate dehydrogenase [NAD(+)], cytoplasmic (GPD1, Q5EA88); Phosphatidate cytidylyltransferase 2 (CDS2, A0JNC1); Dihydroxyacetone phosphate acyltransferase (GNPAT, A4IF87); CDP-diacylglycerol--glycerol-3-phosphate 3-phosphatidyltransferase, mitochondrial (PGS1, Q2KJ28); CRLS1 protein (CRLS1, A5PJS7); Protein tyrosine phosphatase, mitochondrial 1 (PTPMT1, Q2NKZ7); 1-acyl-sn-glycerol-3-phosphate acyltransferase delta (AGPAT4, Q5E9R2)

Metabolites:
CDP-DG(18:0/18:0); CDP-DG(20:4(5Z,8Z,11Z,14Z)/16:1(9Z)); CL(18:0/18:0/20:4(5Z,8Z,11Z,14Z)/16:1(9Z)); Coenzyme A; Cytidine monophosphate; Cytidine triphosphate; Dihydroxyacetone phosphate; Glycerol 3-phosphate; Hydrogen Ion; LPA(18:0/0:0); NAD; NADH; PA(18:0/18:0); PG(18:0/18:0); PGP(18:0/18:0); Phosphate; Pyrophosphate; Stearoyl-CoA; Water